Cardiolipin Biosynthesis CL(i-12:0/i-21:0/i-13:0/i-12:0) (SMP0054103, PW055011)

Organism: Homo sapiens
Category: Disease

Summary:
Cardiolipin (CL) is an important component of the inner mitochondrial membrane where it constitutes about 20% of the total lipid composition. It is essential for the optimal function of numerous enzymes that are involved in mitochondrial energy metabolism. (Wikipedia) Cardiolipin biosynthesis occurs mainly in the mitochondria, but there also exists an alternative synthesis route for CDP-diacylglycerol that takes place in the endoplasmic reticulum. This second route may supplement this pathway. All membrane-localized enzymes are coloured dark green in the image. First, dihydroxyacetone phosphate (or glycerone phosphate) from glycolysis is used by the cytosolic enzyme glycerol-3-phosphate dehydrogenase [NAD(+)] to synthesize sn-glycerol 3-phosphate. Second, the mitochondrial outer membrane enzyme glycerol-3-phosphate acyltransferase esterifies an acyl-group to the sn-1 position of sn-glycerol 3-phosphate to form 1-acyl-sn-glycerol 3-phosphate (lysophosphatidic acid or LPA). Third, the enzyme 1-acyl-sn-glycerol-3-phosphate acyltransferase converts LPA into phosphatidic acid (PA or 1,2-diacyl-sn-glycerol 3-phosphate) by esterifying an acyl-group to the sn-2 position of the glycerol backbone. PA is then transferred to the inner mitochondrial membrane to continue cardiolipin synthesis. Fourth, magnesium-dependent phosphatidate cytidylyltransferase catalyzes the conversion of PA into CDP-diacylglycerol. Fifth, CDP-diacylglycerol--glycerol-3-phosphate 3-phosphatidyltransferase synthesizes phosphatidylglycerophosphate (PGP). Sixth, phosphatidylglycerophosphatase and protein-tyrosine phosphatase dephosphorylates PGP to form phosphatidylglycerol (PG). Last, cardiolipin synthase catalyzes the synthesis of cardiolipin by transferring a phosphatidyl group from a second CDP-diacylglycerol to PG. It requires a divalent metal cation cofactor. Newly synthesized cardiolipins undergo remodeling, a process carried out by the enzyme tafazzin. A mutated tafazzin gene disrupts this post-synthetic remodeling and causes Barth syndrome (BTHS), an X-linked human disease (PMID: 16973164). BTHS patients seem to lack acyl specificity and consequently, many potential cardiolipin species can exist (PMID: 16226238).

Reactions:
1. NADH + Dihydroxyacetone phosphate + Hydrogen Ion => NAD + Glycerol 3-phosphate; catalysed by Glycerol-3-phosphate dehydrogenase [NAD(+)], cytoplasmic (GPD1)
2. Isododecanoyl-CoA + Glycerol 3-phosphate => Coenzyme A + LPA(i-12:0/0:0); catalysed by Glycerol-3-phosphate acyltransferase 1, mitochondrial (GPAM)
3. LPA(i-12:0/0:0) + Isoheneicosanoyl-CoA => Coenzyme A + PA(i-12:0/i-21:0); catalysed by 1-acyl-sn-glycerol-3-phosphate acyltransferase epsilon (AGPAT5)
4. Cytidine triphosphate + PA(i-12:0/i-21:0) => CDP-DG(i-12:0/i-21:0) + Pyrophosphate; catalysed by Phosphatidate cytidylyltransferase 2 (CDS2); EC 2.7.7.41
5. CDP-DG(i-12:0/i-21:0) + Glycerol 3-phosphate => Cytidine monophosphate + PGP(i-12:0/i-21:0); catalysed by CDP-diacylglycerol--glycerol-3-phosphate 3-phosphatidyltransferase, mitochondrial (PGS1); EC 2.7.8.5
6. Water + PGP(i-12:0/i-21:0) => Phosphate + PG(i-12:0/i-21:0); catalysed by Phosphatidylglycerophosphatase and protein-tyrosine phosphatase 1 (PTPMT1)
7. CDP-DG(i-13:0/i-12:0) + PG(i-12:0/i-21:0) => Cytidine monophosphate + CL(i-12:0/i-21:0/i-13:0/i-12:0); catalysed by Cardiolipin synthase (CRLS1)

Linked pathways:
Glycolysis via Dihydroxyacetone phosphate

Proteins:
Phosphatidate cytidylyltransferase 2 (CDS2, O95674); Cardiolipin synthase (CRLS1, Q9UJA2); CDP-diacylglycerol--glycerol-3-phosphate 3-phosphatidyltransferase, mitochondrial (PGS1, Q32NB8); Glycerol-3-phosphate acyltransferase 1, mitochondrial (GPAM, Q9HCL2); Glycerol-3-phosphate dehydrogenase [NAD(+)], cytoplasmic (GPD1, P21695); Phosphatidylglycerophosphatase and protein-tyrosine phosphatase 1 (PTPMT1, Q8WUK0); 1-acyl-sn-glycerol-3-phosphate acyltransferase epsilon (AGPAT5, Q9NUQ2)

Metabolites:
CDP-DG(i-12:0/i-21:0); CDP-DG(i-13:0/i-12:0); CL(i-12:0/i-21:0/i-13:0/i-12:0); Coenzyme A; Cytidine monophosphate; Cytidine triphosphate; Dihydroxyacetone phosphate; Glycerol 3-phosphate; Hydrogen Ion; Isododecanoyl-CoA; Isoheneicosanoyl-CoA; LPA(i-12:0/0:0); NAD; NADH; PA(i-12:0/i-21:0); PG(i-12:0/i-21:0); PGP(i-12:0/i-21:0); Phosphate; Pyrophosphate; Water

References:
PMID 16678169, PMID 21173190, PMID 22409430, PMID 18238778, PMID 16460752, PMID 24549054, PMID 7772607, PMID 14702039, PMID 17974005